A KEGG organism pathway
Organism: Scytonema sp. HK-05 (Prokaryotes > Bacteria > Cyanobacteriota > Scytonema)
The steps and any description are KEGG's general ones. This genome's genes are matched to them by orthology.

## Reaction sequence 1
1. Acetyl-[acyl-carrier protein] + Malonyl-[acyl-carrier protein] => Acetoacetyl-[acp]. Acetyl-[acyl-carrier protein] + Malonyl-[acyl-carrier protein] <=> Acetoacetyl-[acp] + CO2 + Acyl-carrier protein (R04355, EC 2.3.1.179). Catalysed by 3-oxoacyl-[acyl-carrier-protein] synthase II: SAMD_26410, SAMD_68330.
2. Acetoacetyl-[acp] => (3R)-3-Hydroxybutanoyl-[acyl-carrier protein]. (3R)-3-Hydroxybutanoyl-[acyl-carrier protein] + NADP+ <=> Acetoacetyl-[acp] + NADPH + H+ (R04533, EC 1.1.1.100). Catalysed by 3-oxoacyl-[acyl-carrier protein] reductase: SAMD_18950, SAMD_18980, SAMD_19190, SAMD_34400, SAMD_65710, fabG_2 (SAMD_67940), SAMD_70030, SAMD_71760, SAMD_80810, SAMD_80880.
3. (3R)-3-Hydroxybutanoyl-[acyl-carrier protein] => But-2-enoyl-[acyl-carrier protein]. (3R)-3-Hydroxybutanoyl-[acyl-carrier protein] <=> But-2-enoyl-[acyl-carrier protein] + H2O (R04428, EC 4.2.1.59). Catalysed by 3-hydroxyacyl-[acyl-carrier-protein] dehydratase: SAMD_37430.
4. But-2-enoyl-[acyl-carrier protein] => Butyryl-[acp]. Butyryl-[acp] + NAD+ <=> But-2-enoyl-[acyl-carrier protein] + NADH + H+ (R04429, EC 1.3.1.9). Catalysed by enoyl-[acyl-carrier protein] reductase I: SAMD_42880. Alternatively: Butyryl-[acp] + NADP+ <=> But-2-enoyl-[acyl-carrier protein] + NADPH + H+ (R04430, EC 1.3.1.10). Catalysed by enoyl-[acyl-carrier protein] reductase I: SAMD_42880.
5. Butyryl-[acp] + Malonyl-[acyl-carrier protein] => 3-Oxohexanoyl-[acp]. Butyryl-[acp] + Malonyl-[acyl-carrier protein] <=> 3-Oxohexanoyl-[acp] + CO2 + Acyl-carrier protein (R04952, EC 2.3.1.179). Catalysed by 3-oxoacyl-[acyl-carrier-protein] synthase II: SAMD_26410, SAMD_68330.
6. 3-Oxohexanoyl-[acp] => (3R)-3-Hydroxyhexanoyl-[acyl-carrier protein]. (3R)-3-Hydroxyhexanoyl-[acyl-carrier protein] + NADP+ <=> 3-Oxohexanoyl-[acp] + NADPH + H+ (R04953, EC 1.1.1.100). Catalysed by 3-oxoacyl-[acyl-carrier protein] reductase: SAMD_18950, SAMD_18980, SAMD_19190, SAMD_34400, SAMD_65710, fabG_2, SAMD_70030, SAMD_71760, SAMD_80810, SAMD_80880.
7. (3R)-3-Hydroxyhexanoyl-[acyl-carrier protein] => trans-Hex-2-enoyl-[acp]. (3R)-3-Hydroxyhexanoyl-[acyl-carrier protein] <=> trans-Hex-2-enoyl-[acp] + H2O (R04954, EC 4.2.1.59). Catalysed by 3-hydroxyacyl-[acyl-carrier-protein] dehydratase: SAMD_37430.
8. trans-Hex-2-enoyl-[acp] => Hexanoyl-[acp]. Hexanoyl-[acp] + NAD+ <=> trans-Hex-2-enoyl-[acp] + NADH + H+ (R04955, EC 1.3.1.9). Catalysed by enoyl-[acyl-carrier protein] reductase I: SAMD_42880. Alternatively: Hexanoyl-[acp] + NADP+ <=> trans-Hex-2-enoyl-[acp] + NADPH + H+ (R04956, EC 1.3.1.10). Catalysed by enoyl-[acyl-carrier protein] reductase I: SAMD_42880.
9. Hexanoyl-[acp] + Malonyl-[acyl-carrier protein] => 3-Oxooctanoyl-[acp]. Hexanoyl-[acp] + Malonyl-[acyl-carrier protein] <=> 3-Oxooctanoyl-[acp] + CO2 + Acyl-carrier protein (R04957, EC 2.3.1.179). Catalysed by 3-oxoacyl-[acyl-carrier-protein] synthase II: SAMD_26410, SAMD_68330.
10. 3-Oxooctanoyl-[acp] => (3R)-3-Hydroxyoctanoyl-[acyl-carrier protein]. (3R)-3-Hydroxyoctanoyl-[acyl-carrier protein] + NADP+ <=> 3-Oxooctanoyl-[acp] + NADPH + H+ (R04536, EC 1.1.1.100). Catalysed by 3-oxoacyl-[acyl-carrier protein] reductase: SAMD_18950, SAMD_18980, SAMD_19190, SAMD_34400, SAMD_65710, fabG_2, SAMD_70030, SAMD_71760, SAMD_80810, SAMD_80880.
11. (3R)-3-Hydroxyoctanoyl-[acyl-carrier protein] => trans-Oct-2-enoyl-[acp]. (3R)-3-Hydroxyoctanoyl-[acyl-carrier protein] <=> trans-Oct-2-enoyl-[acp] + H2O (R04537, EC 4.2.1.59). Catalysed by 3-hydroxyacyl-[acyl-carrier-protein] dehydratase: SAMD_37430.
12. trans-Oct-2-enoyl-[acp] => Octanoyl-[acp]. Octanoyl-[acp] + NAD+ <=> trans-Oct-2-enoyl-[acp] + NADH + H+ (R04958, EC 1.3.1.9). Catalysed by enoyl-[acyl-carrier protein] reductase I: SAMD_42880. Alternatively: Octanoyl-[acp] + NADP+ <=> trans-Oct-2-enoyl-[acp] + NADPH + H+ (R04959, EC 1.3.1.10). Catalysed by enoyl-[acyl-carrier protein] reductase I: SAMD_42880.
13. Octanoyl-[acp] + Malonyl-[acyl-carrier protein] => 3-Oxodecanoyl-[acp]. Octanoyl-[acp] + Malonyl-[acyl-carrier protein] <=> 3-Oxodecanoyl-[acp] + CO2 + Acyl-carrier protein (R04960, EC 2.3.1.179). Catalysed by 3-oxoacyl-[acyl-carrier-protein] synthase II: SAMD_26410, SAMD_68330.
14. 3-Oxodecanoyl-[acp] => (3R)-3-Hydroxydecanoyl-[acyl-carrier protein]. (3R)-3-Hydroxydecanoyl-[acyl-carrier protein] + NADP+ <=> 3-Oxodecanoyl-[acp] + NADPH (R04534, EC 1.1.1.100). Catalysed by 3-oxoacyl-[acyl-carrier protein] reductase: SAMD_18950, SAMD_18980, SAMD_19190, SAMD_34400, SAMD_65710, fabG_2, SAMD_70030, SAMD_71760, SAMD_80810, SAMD_80880.
15. (3R)-3-Hydroxydecanoyl-[acyl-carrier protein] => trans-Dec-2-enoyl-[acp]. (3R)-3-Hydroxydecanoyl-[acyl-carrier protein] <=> trans-Dec-2-enoyl-[acp] + H2O (R04535, EC 4.2.1.59). Catalysed by 3-hydroxyacyl-[acyl-carrier-protein] dehydratase: SAMD_37430.
16. trans-Dec-2-enoyl-[acp] => Decanoyl-[acp]. Decanoyl-[acp] + NAD+ <=> trans-Dec-2-enoyl-[acp] + NADH + H+ (R04961, EC 1.3.1.9). Catalysed by enoyl-[acyl-carrier protein] reductase I: SAMD_42880. Alternatively: Decanoyl-[acp] + NADP+ <=> trans-Dec-2-enoyl-[acp] + NADPH + H+ (R04962, EC 1.3.1.10). Catalysed by enoyl-[acyl-carrier protein] reductase I: SAMD_42880.
17. Decanoyl-[acp] + Malonyl-[acyl-carrier protein] => 3-Oxododecanoyl-[acp]. Decanoyl-[acp] + Malonyl-[acyl-carrier protein] <=> 3-Oxododecanoyl-[acp] + CO2 + Acyl-carrier protein (R04963, EC 2.3.1.179). Catalysed by 3-oxoacyl-[acyl-carrier-protein] synthase II: SAMD_26410, SAMD_68330.
18. 3-Oxododecanoyl-[acp] => (3R)-3-Hydroxydodecanoyl-[acyl-carrier protein]. (3R)-3-Hydroxydodecanoyl-[acyl-carrier protein] + NADP+ <=> 3-Oxododecanoyl-[acp] + NADPH + H+ (R04964, EC 1.1.1.100). Catalysed by 3-oxoacyl-[acyl-carrier protein] reductase: SAMD_18950, SAMD_18980, SAMD_19190, SAMD_34400, SAMD_65710, fabG_2, SAMD_70030, SAMD_71760, SAMD_80810, SAMD_80880.
19. (3R)-3-Hydroxydodecanoyl-[acyl-carrier protein] => trans-Dodec-2-enoyl-[acp]. (3R)-3-Hydroxydodecanoyl-[acyl-carrier protein] <=> trans-Dodec-2-enoyl-[acp] + H2O (R04965, EC 4.2.1.59). Catalysed by 3-hydroxyacyl-[acyl-carrier-protein] dehydratase: SAMD_37430.
20. trans-Dodec-2-enoyl-[acp] => Dodecanoyl-[acyl-carrier protein]. Dodecanoyl-[acyl-carrier protein] + NAD+ <=> trans-Dodec-2-enoyl-[acp] + NADH + H+ (R04724, EC 1.3.1.9). Catalysed by enoyl-[acyl-carrier protein] reductase I: SAMD_42880. Alternatively: Dodecanoyl-[acyl-carrier protein] + NADP+ <=> trans-Dodec-2-enoyl-[acp] + NADPH + H+ (R04725, EC 1.3.1.10). Catalysed by enoyl-[acyl-carrier protein] reductase I: SAMD_42880.
21. Dodecanoyl-[acyl-carrier protein] + Malonyl-[acyl-carrier protein] => 3-Oxotetradecanoyl-[acp]. Dodecanoyl-[acyl-carrier protein] + Malonyl-[acyl-carrier protein] <=> 3-Oxotetradecanoyl-[acp] + CO2 + Acyl-carrier protein (R04726, EC 2.3.1.179). Catalysed by 3-oxoacyl-[acyl-carrier-protein] synthase II: SAMD_26410, SAMD_68330.
22. 3-Oxotetradecanoyl-[acp] => (3R)-3-Hydroxytetradecanoyl-[acyl-carrier protein]. (3R)-3-Hydroxytetradecanoyl-[acyl-carrier protein] + NADP+ <=> 3-Oxotetradecanoyl-[acp] + NADPH + H+ (R04566, EC 1.1.1.100). Catalysed by 3-oxoacyl-[acyl-carrier protein] reductase: SAMD_18950, SAMD_18980, SAMD_19190, SAMD_34400, SAMD_65710, fabG_2, SAMD_70030, SAMD_71760, SAMD_80810, SAMD_80880.
23. (3R)-3-Hydroxytetradecanoyl-[acyl-carrier protein] => trans-Tetradec-2-enoyl-[acp]. (3R)-3-Hydroxytetradecanoyl-[acyl-carrier protein] <=> trans-Tetradec-2-enoyl-[acp] + H2O (R04568, EC 4.2.1.59). Catalysed by 3-hydroxyacyl-[acyl-carrier-protein] dehydratase: SAMD_37430.
24. trans-Tetradec-2-enoyl-[acp] => Tetradecanoyl-[acp]. Tetradecanoyl-[acp] + NAD+ <=> trans-Tetradec-2-enoyl-[acp] + NADH + H+ (R04966, EC 1.3.1.9). Catalysed by enoyl-[acyl-carrier protein] reductase I: SAMD_42880. Alternatively: Tetradecanoyl-[acp] + NADP+ <=> trans-Tetradec-2-enoyl-[acp] + NADPH + H+ (R04967, EC 1.3.1.10). Catalysed by enoyl-[acyl-carrier protein] reductase I: SAMD_42880.
25. Tetradecanoyl-[acp] + Malonyl-[acyl-carrier protein] => 3-Oxohexadecanoyl-[acp]. Tetradecanoyl-[acp] + Malonyl-[acyl-carrier protein] <=> 3-Oxohexadecanoyl-[acp] + CO2 + Acyl-carrier protein (R04968, EC 2.3.1.179). Catalysed by 3-oxoacyl-[acyl-carrier-protein] synthase II: SAMD_26410, SAMD_68330.
26. 3-Oxohexadecanoyl-[acp] => (3R)-3-Hydroxypalmitoyl-[acyl-carrier protein]. (3R)-3-Hydroxypalmitoyl-[acyl-carrier protein] + NADP+ <=> 3-Oxohexadecanoyl-[acp] + NADPH + H+ (R04543, EC 1.1.1.100). Catalysed by 3-oxoacyl-[acyl-carrier protein] reductase: SAMD_18950, SAMD_18980, SAMD_19190, SAMD_34400, SAMD_65710, fabG_2, SAMD_70030, SAMD_71760, SAMD_80810, SAMD_80880.
27. (3R)-3-Hydroxypalmitoyl-[acyl-carrier protein] => trans-Hexadec-2-enoyl-[acp]. (3R)-3-Hydroxypalmitoyl-[acyl-carrier protein] <=> trans-Hexadec-2-enoyl-[acp] + H2O (R04544, EC 4.2.1.59). Catalysed by 3-hydroxyacyl-[acyl-carrier-protein] dehydratase: SAMD_37430.
28. trans-Hexadec-2-enoyl-[acp] => Hexadecanoyl-[acp]. Hexadecanoyl-[acp] + NAD+ <=> trans-Hexadec-2-enoyl-[acp] + NADH + H+ (R04969, EC 1.3.1.9). Catalysed by enoyl-[acyl-carrier protein] reductase I: SAMD_42880. Alternatively: Hexadecanoyl-[acp] + NADP+ <=> trans-Hexadec-2-enoyl-[acp] + NADPH + H+ (R04970, EC 1.3.1.10). Catalysed by enoyl-[acyl-carrier protein] reductase I: SAMD_42880.

## Reaction sequence 2 (genes listed for only part of it)
1. Acetyl-CoA => Malonyl-CoA. ATP + Acetyl-CoA + HCO3- <=> ADP + Orthophosphate + Malonyl-CoA (R00742, EC 6.4.1.2). Catalysed by acetyl-CoA carboxylase, biotin carboxylase subunit: SAMD_17340; acetyl-CoA carboxylase carboxyl transferase subunit alpha: SAMD_09350; acetyl-CoA carboxylase carboxyl transferase subunit beta: SAMD_21320; acetyl-CoA carboxylase biotin carboxyl carrier protein: SAMD_07400.
2. Malonyl-CoA => Malonyl-[acyl-carrier protein]. Malonyl-CoA + Acyl-carrier protein <=> CoA + Malonyl-[acyl-carrier protein] (R01626, EC 2.3.1.39). Catalysed by [acyl-carrier-protein] S-malonyltransferase: SAMD_15310.
3. From the substrate of step 1: Acetyl-CoA => Acetyl-[acyl-carrier protein]. Reaction R01624. No gene is listed for this step.
4. Acetyl-[acyl-carrier protein] + Malonyl-[acyl-carrier protein] => Acetoacetyl-[acp]. Reaction R04355 (SAMD_26410, SAMD_68330), as in step 1 of reaction sequence 1.
- Alternative to steps 3-4: Acetyl-CoA + Malonyl-[acyl-carrier protein] => Acetoacetyl-[acp]. Acetyl-CoA + Malonyl-[acyl-carrier protein] <=> Acetoacetyl-[acp] + CoA + CO2 (R10707, EC 2.3.1.180). Catalysed by 3-oxoacyl-[acyl-carrier-protein] synthase III: SAMD_15320.

## Further reactions
- Hexadecanoic acid => Palmitoyl-CoA. ATP + Hexadecanoic acid + CoA <=> AMP + Palmitoyl-CoA + Diphosphate (R01280, EC 6.2.1.3). Catalysed by long-chain-fatty-acid---CoA ligase: SAMD_31130, SAMD_63880.
- Hexadecanoyl-[acp] => 3-Oxostearoyl-[acp]. Hexadecanoyl-[acp] + Malonyl-[acyl-carrier protein] <=> 3-Oxostearoyl-[acp] + Acyl-carrier protein + CO2 (R07762, EC 2.3.1.179). Catalysed by 3-oxoacyl-[acyl-carrier-protein] synthase II: SAMD_26410, SAMD_68330.
- 3-Oxostearoyl-[acp] => (3R)-3-Hydroxyoctadecanoyl-[acyl-carrier protein]. 3-Oxostearoyl-[acp] + NADPH + H+ <=> (3R)-3-Hydroxyoctadecanoyl-[acyl-carrier protein] + NADP+ (R07763, EC 1.1.1.100). Catalysed by 3-oxoacyl-[acyl-carrier protein] reductase: SAMD_18950, SAMD_18980, SAMD_19190, SAMD_34400, SAMD_65710, fabG_2, SAMD_70030, SAMD_71760, SAMD_80810, SAMD_80880.
- (3R)-3-Hydroxyoctadecanoyl-[acyl-carrier protein] => (2E)-Octadecenoyl-[acp]. (3R)-3-Hydroxyoctadecanoyl-[acyl-carrier protein] <=> (2E)-Octadecenoyl-[acp] + H2O (R07764, EC 2.3.1.-, 4.2.1.-). Catalysed by 3-hydroxyacyl-[acyl-carrier-protein] dehydratase: SAMD_37430.
- (2E)-Octadecenoyl-[acp] => Octadecanoyl-[acyl-carrier protein]. (2E)-Octadecenoyl-[acp] + NADH + H+ <=> Octadecanoyl-[acyl-carrier protein] + NAD+ (R07765, EC 1.3.1.9). Catalysed by enoyl-[acyl-carrier protein] reductase I: SAMD_42880.
- Links Stearoyl-CoA and Oleoyl-CoA. Stearoyl-CoA + 2 Ferrocytochrome b5 + Oxygen + 2 H+ <=> Oleoyl-CoA + 2 Ferricytochrome b5 + 2 H2O (R02222, EC 1.14.19.1). Catalysed by stearoyl-CoA desaturase (Delta-9 desaturase): SAMD_54350, SAMD_62360.

Name of this pathway: Fatty acid metabolism - Scytonema sp. HK-05
KEGG pathway scyt01212
Class: Pathway map

## Modules complete in this genome
- beta-Oxidation, acyl-CoA synthesis (M00086)
- Fatty acid biosynthesis, initiation (M00082)
- Fatty acid biosynthesis, elongation (M00083)
